AGORA2 Campylobacter fetus subsp fetus 82 40: CoA synthesis
Organism: Campylobacter fetus subsp fetus 82 40
12 reactions and 10 genes.

- apoprotein + CoA => acyl carrier protein + H+ + adenosine 3,5-bismonophosphate(4-) in the cytosol. acyl-carrier protein synthase (EC 2.7.8.7), encoded by g.1066.peg.1422.
- ATP + pantetheine <=> ADP + H+ + Pantetheine 4-phosphate in the cytosol. ATP:Pantothenate 4-Phosphotransferase (EC 2.7.1.33), encoded by 360106.6.1123_9.peg.
- ATP + H+ + Pantetheine 4-phosphate => Dephospho-CoA + Diphosphate in the cytosol. Phosphopantetheine Adenylyltransferase (Ec 2.7.7.3), encoded by 360106.6.864_15.peg.
- ATP + Dephospho-CoA => ADP + CoA + H+ in the cytosol. Dephospho Coenzyme A Kinase (EC 2.7.1.24), encoded by 360106.6.1723_12.peg.
- 2-Dehydropantoate <=> 3-methyl-2-oxobutanoate + formaldehyde in the cytosol. 2 dehydropantoate formaldehyde lyase 3 methyl 2 oxobutanoate forming, encoded by g.1066.peg.1461.
- 3-methyl-2-oxobutanoate + H2O + 5,10-Methylenetetrahydrofolate => 2-Dehydropantoate + 5,6,7,8-Tetrahydrofolate in the cytosol. 3-methyl-2-oxobutanoate hydroxymethyltransferase (EC 2.1.2.11), encoded by 360106.6.463.peg.
- 2-Dehydropantoate + H+ + NADPH <=> NADP+ + (R)-Pantoate in the cytosol. 2 dehydropantoate 2 reductase (EC 1.1.1.169), encoded by g.1066.peg.292.
- beta-alanine + ATP + (R)-Pantoate => AMP + H+ + (R)-Pantothenate + Diphosphate in the cytosol. pantothenate synthase (EC 6.3.2.1), encoded by 360106.6.1333.peg.
- ATP + (R)-Pantothenate => D-4-Phosphopantothenate + ADP + H+ in the cytosol. Pantothenate Kinase (EC 2.7.1.33), encoded by 360106.6.1123_9.peg.
- D-4-Phosphopantothenate + ATP + L-cysteine => N-((R)-4-Phosphopantothenoyl)-L-cysteine + AMP + H+ + Diphosphate in the cytosol. Phosphopantothenate-Cysteine Ligase (EC 6.3.2.-, 6.3.2.5), encoded by 360106.5.peg.713.
- N-((R)-4-Phosphopantothenoyl)-L-cysteine + H+ => CO2 + Pantetheine 4-phosphate in the cytosol. Phosphopantothenoylcysteine Decarboxylase (EC 4.1.1.36), encoded by 360106.6.726.peg.
- D-4-Phosphopantothenate + CTP + L-cysteine => N-((R)-4-Phosphopantothenoyl)-L-cysteine + CMP + H+ + Diphosphate in the cytosol. (R)-4-Phosphopantothenate:L-Cysteine Ligase Ec:6.3.2.5, encoded by 360106.6.726.peg.